A KEGG organism pathway
Organism: Buchnera aphidicola (Aphis glycines) (Prokaryotes > Bacteria > Enterobacteria > Buchnera)
Derived from the reference map by orthology, which does not show that the pathway is active here.

## Reaction sequence 1
Step 1: Acetyl-CoA <=> Acetyl phosphate. Acetyl-CoA + Orthophosphate <=> CoA + Acetyl phosphate (R00230, EC 2.3.1.8). Catalysed by phosphate acetyltransferase: IX46_00915.
Step 2: Acetyl phosphate <=> Acetate. ATP + Acetate <=> ADP + Acetyl phosphate (R00315, EC 2.7.2.1). Catalysed by acetate kinase: IX46_00910.

## Further reactions
- 10-Formyltetrahydrofolate => 5,10-Methenyltetrahydrofolate. 5,10-Methenyltetrahydrofolate + H2O <=> 10-Formyltetrahydrofolate + H+ (R01655, EC 3.5.4.9). Catalysed by methylenetetrahydrofolate dehydrogenase (NADP+) / methenyltetrahydrofolate cyclohydrolase: IX46_02510.
- 5,10-Methenyltetrahydrofolate => 5,10-Methylenetetrahydrofolate. 5,10-Methylenetetrahydrofolate + NADP+ <=> 5,10-Methenyltetrahydrofolate + NADPH (R01220, EC 1.5.1.5). Catalysed by methylenetetrahydrofolate dehydrogenase (NADP+) / methenyltetrahydrofolate cyclohydrolase: IX46_02510.
- 5,10-Methylenetetrahydrofolate => 5-Methyltetrahydrofolate. 5-Methyltetrahydrofolate + NAD+ <=> 5,10-Methylenetetrahydrofolate + NADH + H+ (R07168, EC 1.5.1.54). Catalysed by methylenetetrahydrofolate reductase (NADH): metF (IX46_00240).

The pathway described above: Carbon fixation pathways in prokaryotes - Buchnera aphidicola (Aphis glycines)
KEGG pathway baph00720
Class: Metabolism > Energy metabolism

## Modules complete in this genome
- Phosphate acetyltransferase-acetate kinase pathway, acetyl-CoA => acetate (M00579)
